Cardiolipin Biosynthesis CL(i-15:0/i-17:0/i-24:0/i-24:0) (PW550207)

Organism: Mus musculus
Category: Metabolic
Propagated by homology from PW478347

Reactions among these elements
1. Dihydroxyacetone phosphate + NADH => Glycerol 3-phosphate + NAD; enzyme: Glycerol-3-phosphate dehydrogenase [NAD(+)], cytoplasmic (Gpd1)
2. Isopentadecanoyl-CoA + Glycerol 3-phosphate => Coenzyme A + LysoPA(i-15:0/0:0); enzyme: Glycerol-3-phosphate acyltransferase

Proteins
Glycerol-3-phosphate dehydrogenase [NAD(+)], cytoplasmic (Gpd1, P13707); Glycerol-3-phosphate dehydrogenase [NAD(+)], cytoplasmic (Gpd1, Q5DTS5); 1-Acyl-sn-glycerol-3-phosphate acyltransferase epsilon (Agpat5, Q9D1E8); 1-acyl-sn-glycerol-3-phosphate acyltransferase epsilon (Agpat5, Q8CGN6); Phosphatidate cytidylyltransferase 2 (Cds2, Q99L43); Phosphatidate cytidylyltransferase 2 (Cds2, Q6NSU1); CDP-diacylglycerol--glycerol-3-phosphate 3-phosphatidyltransferase, mitochondrial (Pgs1, Q8BHF7); CDP-diacylglycerol--glycerol-3-phosphate 3-phosphatidyltransferase, mitochondrial (Pgs1, Q8R4R7); Phosphatidylglycerophosphatase and protein-tyrosine phosphatase 1 (Ptpmt1, Q66GT5); Phosphatidylglycerophosphatase and protein-tyrosine phosphatase 1 (Ptpmt1, Q9D622); Glycerol-3-phosphate acyltransferase; Cardiolipin synthase

Genes in the diagram
Gpam, Crls1

Metabolites
CDP-DG(i-15:0/i-17:0); CDP-DG(i-24:0/i-24:0); Coenzyme A; Cytidine monophosphate; Cytidine triphosphate; Dihydroxyacetone phosphate; Glycerol 3-phosphate; Hydrogen Ion; Isoheptadecanoyl-CoA; Isopentadecanoyl-CoA; LysoPA(i-15:0/0:0); NAD; NADH; PA(i-15:0/i-17:0); PG(16:0/16:0); Phosphate; Pyrophosphate; Water

Summary
Cardiolipin (CL) is an important component of the inner mitochondrial membrane where it constitutes about 20% of the total lipid composition. It is essential for the optimal function of numerous enzymes that are involved in mitochondrial energy metabolism (Wikipedia). Cardiolipin biosynthesis occurs mainly in the mitochondria, but there also exists an alternative synthesis route for CDP-diacylglycerol that takes place in the endoplasmic reticulum. This second route may supplement this pathway. All membrane-localized enzymes are coloured dark green in the image. First, dihydroxyacetone phosphate (or glycerone phosphate) from glycolysis is used by the cytosolic enzyme glycerol-3-phosphate dehydrogenase [NAD(+)] to synthesize sn-glycerol 3-phosphate. Second, the mitochondrial outer membrane enzyme glycerol-3-phosphate acyltransferase esterifies an acyl-group to the sn-1 position of sn-glycerol 3-phosphate to form 1-acyl-sn-glycerol 3-phosphate (lysophosphatidic acid or LPA). Third, the enzyme 1-acyl-sn-glycerol-3-phosphate acyltransferase converts LPA into phosphatidic acid (PA or 1,2-diacyl-sn-glycerol 3-phosphate) by esterifying an acyl-group to the sn-2 position of the glycerol backbone. PA is then transferred to the inner mitochondrial membrane to continue cardiolipin synthesis. Fourth, magnesium-dependent phosphatidate cytidylyltransferase catalyzes the conversion of PA into CDP-diacylglycerol. Fifth, CDP-diacylglycerol--glycerol-3-phosphate 3-phosphatidyltransferase synthesizes phosphatidylglycerophosphate (PGP). Sixth, phosphatidylglycerophosphatase and protein-tyrosine phosphatase dephosphorylates PGP to form phosphatidylglycerol (PG). Last, cardiolipin synthase catalyzes the synthesis of cardiolipin by transferring a phosphatidyl group from a second CDP-diacylglycerol to PG. It requires a divalent metal cation cofactor.